A KEGG organism pathway
Organism: Enterococcus faecalis DENG1 (Prokaryotes > Bacteria > Bacilli > Enterococcus)
Genes are placed on KEGG's reference pathway by orthology. The organism may not use every step.

Reactions:
  3-Oxopropanoate => Acetyl-CoA. 3-Oxopropanoate + CoA + NAD+ <=> Acetyl-CoA + CO2 + NADH + H+ (R00705, EC 1.2.1.18, 1.2.1.27). Catalysed by malonate-semialdehyde dehydrogenase (acetylating) / methylmalonate-semialdehyde dehydrogenase: mmsA (DENG_02298).
  3-Oxopropanoate => Acetyl-CoA. 3-Oxopropanoate + CoA + NADP+ <=> Acetyl-CoA + CO2 + NADPH + H+ (R00706, EC 1.2.1.18). Catalysed by malonate-semialdehyde dehydrogenase (acetylating) / methylmalonate-semialdehyde dehydrogenase: mmsA.
  beta-Alanine => Pantothenate. ATP + (R)-Pantoate + beta-Alanine <=> AMP + Diphosphate + Pantothenate (R02473, EC 6.3.2.1). Catalysed by pantoate--beta-alanine ligase: panC (DENG_02016).
  L-Aspartate => beta-Alanine. L-Aspartate <=> beta-Alanine + CO2 (R00489, EC 4.1.1.11). Catalysed by aspartate 1-decarboxylase: panD (DENG_02015).
  5,6-Dihydrouracil <=> 3-Ureidopropionate. 5,6-Dihydrouracil + H2O <=> 3-Ureidopropionate (R02269, EC 3.5.2.2). Catalysed by dihydropyrimidinase: dpys (DENG_02518).
  3-Aminopropanal => beta-Alanine. 3-Aminopropanal + NAD+ + H2O <=> beta-Alanine + NADH + H+ (R00904, EC 1.2.1.3). Catalysed by aldehyde dehydrogenase (NAD+): DENG_00232.
  4-Aminobutyraldehyde => 4-Aminobutanoate. 4-Aminobutyraldehyde + NAD+ + H2O <=> 4-Aminobutanoate + NADH + H+ (R02549, EC 1.2.1.3). Catalysed by aldehyde dehydrogenase (NAD+): DENG_00232.

This pathway is beta-Alanine metabolism - Enterococcus faecalis DENG1.
KEGG pathway efn00410
Class: Metabolism > Metabolism of other amino acids
